Pathway: Metabolic pathways - Brucella pinnipedialis 6/566 (part 5 of 8)
KEGG pathway bpv01100
Organism: Brucella pinnipedialis 6/566 (Prokaryotes > Bacteria > Alphaproteobacteria > Brucella)
Projected from a reference pathway through KEGG orthologs, so not all of it need apply to this organism.

Pyridoxal phosphate biosynthesis, erythrose-4P => pyridoxal-P (module M00124, partly present):
(5) 2-Amino-3-oxo-4-phosphonooxybutyrate <=> 3-Amino-2-oxopropyl phosphate. 2-Amino-3-oxo-4-phosphonooxybutyrate <=> 3-Amino-2-oxopropyl phosphate + CO2 (R07406, EC 1.1.1.262). Catalysed by 4-hydroxythreonine-4-phosphate dehydrogenase: pdxA.
(6) 3-Amino-2-oxopropyl phosphate <=> Pyridoxine phosphate. 3-Amino-2-oxopropyl phosphate + 1-Deoxy-D-xylulose 5-phosphate <=> Pyridoxine phosphate + Orthophosphate + 2 H2O (R05838, EC 2.6.99.2). Catalysed by pyridoxine 5-phosphate synthase: pdxJ (DK65_3).
(7) Pyridoxine phosphate <=> Pyridoxal phosphate. Pyridoxine phosphate + Oxygen <=> Hydrogen peroxide + Pyridoxal phosphate (R00278, EC 1.4.3.5). Catalysed by pyridoxamine 5'-phosphate oxidase: pdxH (DK65_940).

Betaine degradation, bacteria, betaine => pyruvate (module M00975, partly present):
(1) Betaine <=> N,N-Dimethylglycine. Betaine + NADH + H+ + Oxygen <=> N,N-Dimethylglycine + NAD+ + Formaldehyde + H2O (R13016, EC 1.14.13.251). Catalysed by glycine betaine monooxygenase A: DK65_2020; glycine betaine monooxygenase B: DK65_2019.
(2) N,N-Dimethylglycine <=> Sarcosine. Reaction R01564 or R01565 or R13028. No gene is listed for this step.
(3) Sarcosine <=> Glycine. Sarcosine + H2O + Oxygen <=> Glycine + Formaldehyde + Hydrogen peroxide (R00610, EC 1.5.3.1). Catalysed by sarcosine oxidase, subunit alpha: DK65_1143; sarcosine oxidase, subunit beta: DK65_1145; sarcosine oxidase, subunit delta: soxD (DK65_1144); sarcosine oxidase, subunit gamma: DK65_1141. Alternatively: Sarcosine + Tetrahydrofolate + Oxygen <=> Glycine + 5,10-Methylenetetrahydrofolate + Hydrogen peroxide (R12967, EC 1.5.3.24). Catalysed by sarcosine oxidase, subunit alpha: DK65_1143; sarcosine oxidase, subunit beta: DK65_1145; sarcosine oxidase, subunit delta: soxD; sarcosine oxidase, subunit gamma: DK65_1141.
(4) Glycine <=> L-Serine. 5,10-Methylenetetrahydrofolate + Glycine + H2O <=> Tetrahydrofolate + L-Serine (R00945, EC 2.1.2.1). Catalysed by glycine hydroxymethyltransferase: DK65_601.
(5) L-Serine <=> Pyruvate. L-Serine <=> Pyruvate + Ammonia (R00220, EC 4.3.1.17, 4.3.1.19). Catalysed by L-serine dehydratase: DK65_203; threonine dehydratase: ilvA (DK65_327).

Methylcitrate cycle (module M00982, partly present):
(1) Oxaloacetate + Propanoyl-CoA <=> 2-Methylcitrate. Reaction R00931. No gene is listed for this step.
(2) 2-Methylcitrate <=> 2-Methyl-trans-aconitate. Reaction R11263. No gene is listed for this step.
(3) 2-Methyl-trans-aconitate <=> (Z)-But-2-ene-1,2,3-tricarboxylate. Reaction R11264. No gene is listed for this step.
(4) (Z)-But-2-ene-1,2,3-tricarboxylate <=> (2S,3R)-3-Hydroxybutane-1,2,3-tricarboxylate. (2S,3R)-3-Hydroxybutane-1,2,3-tricarboxylate <=> (Z)-But-2-ene-1,2,3-tricarboxylate + H2O (R04425, EC 4.2.1.99). Catalysed by aconitate hydratase A / 2-methylisocitrate dehydratase: acnA.
(5) (2S,3R)-3-Hydroxybutane-1,2,3-tricarboxylate <=> Succinate. (2S,3R)-3-Hydroxybutane-1,2,3-tricarboxylate <=> Pyruvate + Succinate (R00409, EC 4.1.3.30). Catalysed by isocitrate/methylisocitrate lyase: aceA.
(6) Succinate <=> Fumarate. Reaction R02164 (sdhA, DK65_1620, sdhC, sdhD), as in step 8 of module M00009.
(7) Fumarate <=> (S)-Malate. Reaction R01082 (DK65_415, fumC), as in step 9 of module M00009.
(8) (S)-Malate <=> Oxaloacetate. Reaction R00342 (mdh), as in step 10 of module M00009.

Pantothenate biosynthesis, valine/L-aspartate => pantothenate (module M00119, partly present):
(1) L-Valine <=> 3-Methyl-2-oxobutanoic acid. Reaction R01214 (DK65_2966), as in step 5 of module M00019.
(2) 3-Methyl-2-oxobutanoic acid <=> 2-Dehydropantoate. 5,10-Methylenetetrahydrofolate + 3-Methyl-2-oxobutanoic acid + H2O <=> Tetrahydrofolate + 2-Dehydropantoate (R01226, EC 2.1.2.11). Catalysed by 3-methyl-2-oxobutanoate hydroxymethyltransferase: panB (DK65_1014).
(3) 2-Dehydropantoate <=> (R)-Pantoate. Reaction R02472. No gene is listed for this step.
(4) New starting compound: L-Aspartate <=> beta-Alanine. L-Aspartate <=> beta-Alanine + CO2 (R00489, EC 4.1.1.15). Catalysed by glutamate decarboxylase: DK65_2147.
(5) (R)-Pantoate + beta-Alanine <=> Pantothenate. ATP + (R)-Pantoate + beta-Alanine <=> AMP + Diphosphate + Pantothenate (R02473, EC 6.3.2.1). Catalysed by pantoate--beta-alanine ligase: panC (DK65_1015).

Galactonate degradation, De Ley-Doudoroff pathway, galactonate => glycerate-3P (module M00552, partly present):
(1) D-Galactonate <=> 2-Dehydro-3-deoxy-D-galactonate. Reaction R03033. No gene is listed for this step.
(2) 2-Dehydro-3-deoxy-D-galactonate <=> 2-Dehydro-3-deoxy-6-phospho-D-galactonate. ATP + 2-Dehydro-3-deoxy-D-galactonate <=> ADP + 2-Dehydro-3-deoxy-6-phospho-D-galactonate (R03387, EC 2.7.1.58). Catalysed by 2-dehydro-3-deoxygalactonokinase: DK65_2713.
(3) 2-Dehydro-3-deoxy-6-phospho-D-galactonate <=> D-Glyceraldehyde 3-phosphate. 2-Dehydro-3-deoxy-6-phospho-D-galactonate <=> Pyruvate + D-Glyceraldehyde 3-phosphate (R01064, EC 4.1.2.21). Catalysed by 2-dehydro-3-deoxyphosphogalactonate aldolase: DK65_2714.
(4) D-Glyceraldehyde 3-phosphate <=> 3-Phospho-D-glyceroyl phosphate. Reaction R01061 (gap), as in step 5 of module M00003.
(5) 3-Phospho-D-glyceroyl phosphate <=> 3-Phospho-D-glycerate. Reaction R01512 (DK65_1775), as in step 4 of module M00003.

Phenylalanine biosynthesis, chorismate => phenylpyruvate => phenylalanine (module M00024, partly present):
(1) Chorismate <=> Prephenate (R01715, EC 5.4.99.5). Catalysed by chorismate mutase: DK65_1692.
(2) Prephenate <=> Phenylpyruvate. Prephenate <=> Phenylpyruvate + H2O + CO2 (R01373, EC 4.2.1.51). Catalysed by prephenate dehydratase: DK65_1323.
(3) Phenylpyruvate <=> L-Phenylalanine. L-Phenylalanine + 2-Oxoglutarate <=> Phenylpyruvate + L-Glutamate (R00694, EC 2.6.1.1, 2.6.1.9). Catalysed by aspartate aminotransferase: DK65_1987; histidinol-phosphate aminotransferase: hisC, DK65_723.

GABA biosynthesis, prokaryotes, putrescine => GABA (module M00136, partly present):
(1) Putrescine <=> gamma-L-Glutamylputrescine. Reaction R07414. No gene is listed for this step.
(2) gamma-L-Glutamylputrescine <=> gamma-Glutamyl-gamma-aminobutyraldehyde. gamma-L-Glutamylputrescine + H2O + Oxygen <=> gamma-Glutamyl-gamma-aminobutyraldehyde + Ammonia + Hydrogen peroxide (R07415, EC 1.4.3.-). Catalysed by gamma-glutamylputrescine oxidase: DK65_2874.
(3) gamma-Glutamyl-gamma-aminobutyraldehyde <=> 4-(L-gamma-Glutamylamino)butanoate. gamma-Glutamyl-gamma-aminobutyraldehyde + NAD+ + H2O <=> 4-(L-gamma-Glutamylamino)butanoate + NADH + H+ (R07417, EC 1.2.1.99). Catalysed by 4-(gamma-glutamylamino)butanal dehydrogenase: DK65_2487. Alternatively: gamma-Glutamyl-gamma-aminobutyraldehyde + NADP+ + H2O <=> 4-(L-gamma-Glutamylamino)butanoate + NADPH + H+ (R07418, EC 1.2.1.99). Catalysed by 4-(gamma-glutamylamino)butanal dehydrogenase: DK65_2487.
(4) 4-(L-gamma-Glutamylamino)butanoate <=> 4-Aminobutanoate. Reaction R07419. No gene is listed for this step.

CMP-KDO biosynthesis, ribulose-5P => CMP-KDO (module M00063, partly present):
(1) D-Ribulose 5-phosphate <=> D-Arabinose 5-phosphate. D-Arabinose 5-phosphate <=> D-Ribulose 5-phosphate (R01530, EC 5.3.1.13). Catalysed by arabinose-5-phosphate isomerase: DK65_2386.
(2) D-Arabinose 5-phosphate <=> 3-Deoxy-D-manno-octulosonate 8-phosphate. 3-Deoxy-D-manno-octulosonate 8-phosphate + Orthophosphate <=> Phosphoenolpyruvate + D-Arabinose 5-phosphate + H2O (R03254, EC 2.5.1.55). Catalysed by 2-dehydro-3-deoxyphosphooctonate aldolase (KDO 8-P synthase): kdsA (DK65_241).
(3) 3-Deoxy-D-manno-octulosonate 8-phosphate <=> 3-Deoxy-D-manno-octulosonate. Reaction R03350. No gene is listed for this step.
(4) 3-Deoxy-D-manno-octulosonate <=> CMP-3-deoxy-D-manno-octulosonate. CTP + 3-Deoxy-D-manno-octulosonate <=> Diphosphate + CMP-3-deoxy-D-manno-octulosonate (R03351, EC 2.7.7.38). Catalysed by 3-deoxy-manno-octulosonate cytidylyltransferase (CMP-KDO synthetase): kdsB (DK65_1321).

C1-unit interconversion, prokaryotes (module M00140, partly present):
(1) Tetrahydrofolate <=> 5,10-Methylenetetrahydrofolate. Reaction R00945 (DK65_601), as in step 4 of module M00975.
(2) 5,10-Methylenetetrahydrofolate <=> 5,10-Methenyltetrahydrofolate. 5,10-Methylenetetrahydrofolate + NADP+ <=> 5,10-Methenyltetrahydrofolate + NADPH (R01220, EC 1.5.1.5). Catalysed by methylenetetrahydrofolate dehydrogenase (NADP+) / methenyltetrahydrofolate cyclohydrolase: DK65_2861.
(3) 5,10-Methenyltetrahydrofolate <=> 10-Formyltetrahydrofolate. 5,10-Methenyltetrahydrofolate + H2O <=> 10-Formyltetrahydrofolate + H+ (R01655, EC 3.5.4.9). Catalysed by methylenetetrahydrofolate dehydrogenase (NADP+) / methenyltetrahydrofolate cyclohydrolase: DK65_2861.
(4) 10-Formyltetrahydrofolate <=> Tetrahydrofolate. Reaction R00943. No gene is listed for this step.

Isoleucine biosynthesis, pyruvate => 2-oxobutanoate (module M00535, partly present):
(1) Pyruvate <=> (R)-2-Methylmalate. Reaction R07399. No gene is listed for this step.
(2) (R)-2-Methylmalate <=> 2-Methylmaleate. (R)-2-Methylmalate <=> 2-Methylmaleate + H2O (R03896, EC 4.2.1.35). Catalysed by 3-isopropylmalate/(R)-2-methylmalate dehydratase large subunit: leuC; 3-isopropylmalate/(R)-2-methylmalate dehydratase small subunit: leuD.
(3) 2-Methylmaleate <=> D-erythro-3-Methylmalate. 2-Methylmaleate + H2O <=> D-erythro-3-Methylmalate (R03898, EC 4.2.1.35). Catalysed by 3-isopropylmalate/(R)-2-methylmalate dehydratase large subunit: leuC; 3-isopropylmalate/(R)-2-methylmalate dehydratase small subunit: leuD.
(4) D-erythro-3-Methylmalate <=> 2-Oxobutanoate. 2-Oxobutanoate + CO2 + NADH + H+ <=> D-erythro-3-Methylmalate + NAD+ (R00994, EC 1.1.1.85). Catalysed by 3-isopropylmalate dehydrogenase: leuB.

Hydroxyproline degradation, trans-4-hydroxy-L-proline => 2-oxoglutarate (module M00948, partly present):
(1) Hydroxyproline <=> cis-4-Hydroxy-D-proline (R03296, EC 5.1.1.8). Catalysed by 4-hydroxyproline epimerase: prpA (DK65_1721).
(2) cis-4-Hydroxy-D-proline <=> 1-Pyrroline-4-hydroxy-2-carboxylate. Reaction R11428. No gene is listed for this step.
(3) 1-Pyrroline-4-hydroxy-2-carboxylate <=> 2,5-Dioxopentanoate. 1-Pyrroline-4-hydroxy-2-carboxylate + H2O <=> 2,5-Dioxopentanoate + Ammonia (R02280, EC 3.5.4.22). Catalysed by 1-pyrroline-4-hydroxy-2-carboxylate deaminase: dapA (DK65_2237).
(4) 2,5-Dioxopentanoate <=> 2-Oxoglutarate. 2,5-Dioxopentanoate + NADP+ + H2O <=> 2-Oxoglutarate + NADPH + H+ (R00264, EC 1.2.1.3). Catalysed by aldehyde dehydrogenase (NAD+): DK65_2639, aldA (DK65_2961).

Thiamine salvage pathway, HMP/HET => TMP (module M00899, partly present):
(1) 5-(2-Hydroxyethyl)-4-methylthiazole <=> 4-Methyl-5-(2-phosphooxyethyl)thiazole. Reaction R04448. No gene is listed for this step.
(2) New starting compound: 4-Amino-5-hydroxymethyl-2-methylpyrimidine <=> 4-Amino-2-methyl-5-(phosphooxymethyl)pyrimidine. ATP + 4-Amino-5-hydroxymethyl-2-methylpyrimidine <=> ADP + 4-Amino-2-methyl-5-(phosphooxymethyl)pyrimidine (R03471, EC 2.7.1.49). Catalysed by hydroxymethylpyrimidine/phosphomethylpyrimidine kinase: thiD (DK65_1155).
(3) 4-Amino-2-methyl-5-(phosphooxymethyl)pyrimidine <=> 4-Amino-5-hydroxymethyl-2-methylpyrimidine diphosphate. ATP + 4-Amino-2-methyl-5-(phosphooxymethyl)pyrimidine <=> ADP + 4-Amino-5-hydroxymethyl-2-methylpyrimidine diphosphate (R04509, EC 2.7.4.7). Catalysed by hydroxymethylpyrimidine/phosphomethylpyrimidine kinase: thiD.
(4) 4-Amino-5-hydroxymethyl-2-methylpyrimidine diphosphate + 4-Methyl-5-(2-phosphooxyethyl)thiazole <=> Thiamin monophosphate. 4-Amino-5-hydroxymethyl-2-methylpyrimidine diphosphate + 4-Methyl-5-(2-phosphooxyethyl)thiazole <=> Diphosphate + Thiamin monophosphate (R03223, EC 2.5.1.3). Catalysed by thiamine-phosphate pyrophosphorylase: thiE (DK65_1159), DK65_1794.

UDP-MurNAc biosynthesis, anhMurNAc => UDP-MurNAc (module M00996, partly present):
(1) 1,6-Anhydro-N-acetyl-beta-muramate <=> N-Acetylmuramic acid 6-phosphate. ATP + 1,6-Anhydro-N-acetyl-beta-muramate + H2O <=> ADP + N-Acetylmuramic acid 6-phosphate (R12755, EC 2.7.1.170). Catalysed by anhydro-N-acetylmuramic acid kinase: DK65_445.
(2) N-Acetylmuramic acid 6-phosphate <=> N-Acetylmuramate. Reaction R11785. No gene is listed for this step.
(3) N-Acetylmuramate <=> N-Acetylmuramic acid alpha-1-phosphate. N-Acetylmuramate + ATP <=> N-Acetylmuramic acid alpha-1-phosphate + ADP (R11024, EC 2.7.1.221). Catalysed by N-acetylmuramate 1-kinase: DK65_1438.
(4) N-Acetylmuramic acid alpha-1-phosphate <=> UDP-N-acetylmuramate. N-Acetylmuramic acid alpha-1-phosphate + UTP <=> UDP-N-acetylmuramate + Diphosphate (R11025, EC 2.7.7.99). Catalysed by N-acetyl-alpha-D-muramate 1-phosphate uridylyltransferase: DK65_1437.

C10-C20 isoprenoid biosynthesis, bacteria (module M00364, partly present):
(1) Dimethylallyl diphosphate + Isopentenyl diphosphate <=> Geranyl diphosphate. Dimethylallyl diphosphate + Isopentenyl diphosphate <=> Diphosphate + Geranyl diphosphate (R01658, EC 2.5.1.1). Catalysed by farnesyl diphosphate synthase: ispA (DK65_1734).
(2) Geranyl diphosphate + Isopentenyl diphosphate <=> trans,trans-Farnesyl diphosphate. Geranyl diphosphate + Isopentenyl diphosphate <=> Diphosphate + trans,trans-Farnesyl diphosphate (R02003, EC 2.5.1.10). Catalysed by farnesyl diphosphate synthase: ispA.
(3) trans,trans-Farnesyl diphosphate + Isopentenyl diphosphate <=> Geranylgeranyl diphosphate. Reaction R02061. No gene is listed for this step.

Methionine degradation (module M00035, partly present):
(1) L-Methionine <=> S-Adenosyl-L-methionine. Orthophosphate + Diphosphate + S-Adenosyl-L-methionine <=> ATP + L-Methionine + H2O (R00177, EC 2.5.1.6). Catalysed by S-adenosylmethionine synthetase: metK (DK65_1384).
(2) S-Adenosyl-L-methionine <=> S-Adenosyl-L-homocysteine. Reaction R04858. No gene is listed for this step.
(3) S-Adenosyl-L-homocysteine <=> L-Homocysteine. S-Adenosyl-L-homocysteine + H2O <=> Adenosine + L-Homocysteine (R00192, EC 3.13.2.1). Catalysed by adenosylhomocysteinase: ahcY (DK65_1440).
(4) L-Serine + L-Homocysteine <=> L-Cystathionine. Reaction R01290. No gene is listed for this step.

Galactose degradation, Leloir pathway, galactose => alpha-D-glucose-1P (module M00632, partly present):
(1) D-Galactose <=> alpha-D-Galactose (R10619, EC 5.1.3.3). Catalysed by aldose 1-epimerase: galm (DK65_512).
(2) alpha-D-Galactose <=> alpha-D-Galactose 1-phosphate. Reaction R01092. No gene is listed for this step.
(3) alpha-D-Galactose 1-phosphate + UDP-glucose <=> UDP-alpha-D-galactose + D-Glucose 1-phosphate. Reaction R00955. No gene is listed for this step.
(4) UDP-alpha-D-galactose <=> UDP-glucose. UDP-glucose <=> UDP-alpha-D-galactose (R00291, EC 5.1.3.2). Catalysed by UDP-glucose 4-epimerase: galE (DK65_311).

Further reactions:
- 3-Hydroxypropionyl-CoA <=> Propenoyl-CoA. 3-Hydroxypropionyl-CoA <=> Propenoyl-CoA + H2O (R03045, EC 4.2.1.17). Catalysed by enoyl-CoA hydratase: DK65_1358, DK65_2252; 3-hydroxyacyl-CoA dehydrogenase / enoyl-CoA hydratase / 3-hydroxybutyryl-CoA epimerase: DK65_2849.
- 3-Methylfumaryl-CoA <=> (3S)-Citramalyl-CoA. 3-Methylfumaryl-CoA + H2O <=> (3S)-Citramalyl-CoA (R09282, EC 4.2.1.153). Catalysed by 3-methylfumaryl-CoA hydratase: DK65_2305.
- Catechol <=> 2-Hydroxymuconate semialdehyde. Catechol + Oxygen <=> 2-Hydroxymuconate semialdehyde (R00816, EC 1.13.11.2). Catalysed by catechol 2,3-dioxygenase: DK65_522.
- 4-Methylcatechol <=> 2-Hydroxy-5-methyl-cis,cis-muconic semialdehyde. 4-Methylcatechol + Oxygen <=> 2-Hydroxy-5-methyl-cis,cis-muconic semialdehyde (R05295, EC 1.13.11.2). Catalysed by catechol 2,3-dioxygenase: DK65_522.
- Pyruvate <=> Oxaloacetate. ATP + Pyruvate + HCO3- <=> ADP + Orthophosphate + Oxaloacetate (R00344, EC 6.4.1.1). Catalysed by pyruvate carboxylase: pyc (DK65_1730).
- (2S)-Ethylmalonyl-CoA <=> (2R)-Ethylmalonyl-CoA (R09979, EC 5.1.99.1). Catalysed by methylmalonyl-CoA/ethylmalonyl-CoA epimerase: mce.
- 2-Oxoglutarate <=> L-Glutamate. L-Glutamate + NADP+ + H2O <=> 2-Oxoglutarate + Ammonia + NADPH + H+ (R00248, EC 1.4.1.13, 1.4.1.4). Catalysed by glutamate dehydrogenase (NADP+): gdhA (DK65_1146); glutamate synthase (NADPH) large chain: DK65_2405; glutamate synthase (NADPH) small chain: gltD (DK65_2404).
- 5'-Methylthioadenosine <=> 5-Methylthio-D-ribose. 5'-Methylthioadenosine + H2O <=> Adenine + 5-Methylthio-D-ribose (R01401, EC 3.2.2.9). Catalysed by adenosylhomocysteine nucleosidase: DK65_2128.
- 5'-Methylthioadenosine <=> S-Methyl-5-thio-D-ribose 1-phosphate. 5'-Methylthioadenosine + Orthophosphate <=> Adenine + S-Methyl-5-thio-D-ribose 1-phosphate (R01402, EC 2.4.2.28). Catalysed by purine-nucleoside/S-methyl-5'-thioadenosine phosphorylase / adenosine deaminase: DK65_1960.
- Geranylgeranyl diphosphate <=> Prephytoene diphosphate. 2 Geranylgeranyl diphosphate <=> Diphosphate + Prephytoene diphosphate (R02065, EC 2.5.1.32). Catalysed by 15-cis-phytoene synthase: DK65_475.
- Prephytoene diphosphate <=> 15-cis-Phytoene. Prephytoene diphosphate <=> Diphosphate + 15-cis-Phytoene (R04218, EC 2.5.1.32). Catalysed by 15-cis-phytoene synthase: DK65_475.
- trans-Anhydromevalonate 5-phosphate <=> Isopentenyl phosphate. trans-Anhydromevalonate 5-phosphate <=> Isopentenyl phosphate + CO2 (R12895, EC 4.1.1.126). Catalysed by flavin prenyltransferase: DK65_2184.
- Phosphoenolpyruvate <=> Pyruvate. ATP + Pyruvate <=> ADP + Phosphoenolpyruvate (R00200, EC 2.7.1.40). Catalysed by pyruvate kinase: pyk (DK65_1757).
- (5S,6S)-6-Amino-5-hydroxycyclohexa-1,3-diene-1-carboxylate <=> (1R,6S)-6-Amino-5-oxocyclohex-2-ene-1-carboxylate (R09707, EC 5.3.3.17). Catalysed by trans-2,3-dihydro-3-hydroxyanthranilate isomerase: DK65_14.
- 5-Oxopentanoate <=> Glutarate. 5-Oxopentanoate + NAD+ + H2O <=> Glutarate + NADH + H+ (R02401, EC 1.2.1.20). Catalysed by succinate-semialdehyde dehydrogenase / glutarate-semialdehyde dehydrogenase: DK65_1855, DK65_2106, DK65_2583.
- (S)-2-Hydroxyglutarate <=> 2-Oxoglutarate. (S)-2-Hydroxyglutarate + Quinone <=> 2-Oxoglutarate + Hydroquinone (R12217, EC 1.1.5.13). Catalysed by (S)-2-hydroxyglutarate dehydrogenase: DK65_2648.
- Glutarate <=> Glutaryl-CoA. Glutarate + Succinyl-CoA <=> Glutaryl-CoA + Succinate (R13035, EC 2.8.3.-). Catalysed by glutaryl-CoA transferase: DK65_289.
- Glutaryl-CoA <=> Crotonoyl-CoA. Glutaryl-CoA + Electron-transferring flavoprotein <=> Crotonoyl-CoA + Reduced electron-transferring flavoprotein + CO2 (R02488, EC 1.3.8.6). Catalysed by glutaryl-CoA dehydrogenase: DK65_288.
- Chorismate <=> Isochorismate (R01717, EC 5.4.4.2). Catalysed by isochorismate synthase: entC (DK65_2440).
- D-Lysine <=> 6-Amino-2-oxohexanoate (R13034). Catalysed by D-lysine oxidase: DK65_3004.
- Delta1-Piperideine-2-carboxylate <=> L-Pipecolate. L-Pipecolate + NADP+ <=> Delta1-Piperideine-2-carboxylate + NADPH + H+ (R02203, EC 1.5.1.21). Catalysed by delta1-piperideine-2-carboxylate reductase: DK65_2236.
- L-Pipecolate <=> (S)-2,3,4,5-Tetrahydropyridine-2-carboxylate. (S)-2,3,4,5-Tetrahydropyridine-2-carboxylate <=> L-Pipecolate (R08414). Catalysed by L-pipecolate oxidase: DK65_2746.
- L-2-Aminoadipate 6-semialdehyde <=> L-2-Aminoadipate (R13037). Catalysed by L-aminoadipate-semialdehyde dehydrogenase: DK65_2743.
- 2-Oxoadipate <=> (R)-2-Hydroxyglutarate. 2-Oxoadipate + Oxygen <=> (R)-2-Hydroxyglutarate + CO2 (R13011, EC 1.13.11.93). Catalysed by 2-oxoadipate dioxygenase/decarboxylase: DK65_2744.
- Hydroxypyruvate <=> D-Glycerate. D-Glycerate + NAD+ <=> Hydroxypyruvate + NADH + H+ (R01388, EC 1.1.1.26, 1.1.1.81). Catalysed by glyoxylate reductase: DK65_1365; glyoxylate/hydroxypyruvate reductase: DK65_1352.
- D-Glycerate <=> 2-Phospho-D-glycerate. D-Glycerate + ATP <=> 2-Phospho-D-glycerate + ADP (R08572, EC 2.7.1.165). Catalysed by glycerate 2-kinase: DK65_991.
- 2-Phosphoglycolate <=> Glycolate. 2-Phosphoglycolate + H2O <=> Glycolate + Orthophosphate (R01334, EC 3.1.3.18). Catalysed by phosphoglycolate phosphatase: DK65_1052, gph (DK65_368), DK65_374.
- Glycolate + Oxygen <=> Glyoxylate + Hydrogen peroxide (R00475, EC 1.1.3.15). Catalysed by glycolate dehydrogenase FAD-binding subunit: DK65_2292; glycolate dehydrogenase iron-sulfur subunit: DK65_2291.
- Hydroxypyruvate <=> D-Glycerate. D-Glycerate + NADP+ <=> Hydroxypyruvate + NADPH + H+ (R01392, EC 1.1.1.79, 1.1.1.81). Catalysed by glyoxylate/hydroxypyruvate reductase: DK65_1352.
- D-Ribulose 1-phosphate <=> Glycerone phosphate. D-Ribulose 1-phosphate <=> Glycerone phosphate + Glycolaldehyde (R12696, EC 4.1.2.17). Catalysed by L-fuculose-phosphate aldolase: DK65_2552.
- 1-Deoxy-D-xylulose 5-phosphate + Iminoglycine + Thiocarboxy-[sulfur-carrier protein] <=> 2-[(2R,5Z)-2-Carboxy-4-methylthiazol-5(2H)-ylidene]ethyl phosphate. 1-Deoxy-D-xylulose 5-phosphate + Iminoglycine + Thiocarboxy-[sulfur-carrier protein] <=> 2-[(2R,5Z)-2-Carboxy-4-methylthiazol-5(2H)-ylidene]ethyl phosphate + Sulfur-carrier protein + 2 H2O (R10247, EC 2.8.1.10). Catalysed by thiazole synthase: DK65_1158.
- 4-Amino-5-hydroxymethyl-2-methylpyrimidine diphosphate + 2-(2-Carboxy-4-methylthiazol-5-yl)ethyl phosphate <=> Thiamin monophosphate. 4-Amino-5-hydroxymethyl-2-methylpyrimidine diphosphate + 2-(2-Carboxy-4-methylthiazol-5-yl)ethyl phosphate <=> Thiamin monophosphate + Diphosphate + CO2 (R10712, EC 2.5.1.3). Catalysed by thiamine-phosphate pyrophosphorylase: thiE, DK65_1794.
- Demethylmenaquinol <=> Menaquinol. Demethylmenaquinol + S-Adenosyl-L-methionine <=> Menaquinol + S-Adenosyl-L-homocysteine (R09736, EC 2.1.1.163). Catalysed by demethylmenaquinone methyltransferase / 2-methoxy-6-polyprenyl-1,4-benzoquinol methylase: DK65_2592.
- 2-Polyprenyl-6-methoxyphenol <=> 2-Methoxy-6-all-trans-polyprenyl-1,4-benzoquinol. 2-Polyprenyl-6-methoxyphenol + Oxygen <=> 2-Methoxy-6-all-trans-polyprenyl-1,4-benzoquinol + H2O (R12658, EC 1.14.13.-). Catalysed by 2-octaprenyl-6-methoxyphenol hydroxylase: DK65_1623, DK65_3057.
- D-Xylulose <=> D-Xylulose 5-phosphate. ATP + D-Xylulose <=> ADP + D-Xylulose 5-phosphate (R01639, EC 2.7.1.17). Catalysed by xylulokinase: xylB (DK65_812).
- trans-Cinnamate <=> cis-3-(3-Carboxyethenyl)-3,5-cyclohexadiene-1,2-diol. trans-Cinnamate + Oxygen + NADH + H+ <=> cis-3-(3-Carboxyethenyl)-3,5-cyclohexadiene-1,2-diol + NAD+ (R06783, EC 1.14.12.19). Catalysed by 3-phenylpropionate/trans-cinnamate dioxygenase ferredoxin reductase component: thcD (DK65_2909).
- 5-Carboxy-2-pentenoyl-CoA <=> (3S)-3-Hydroxyadipyl-CoA. 5-Carboxy-2-pentenoyl-CoA + H2O <=> (3S)-3-Hydroxyadipyl-CoA (R06942, EC 4.2.1.17). Catalysed by enoyl-CoA hydratase: DK65_1358, DK65_2252; 3-hydroxyacyl-CoA dehydrogenase / enoyl-CoA hydratase / 3-hydroxybutyryl-CoA epimerase: DK65_2849.
- (3S)-3-Hydroxyadipyl-CoA <=> 3-Oxoadipyl-CoA. (3S)-3-Hydroxyadipyl-CoA + NAD+ <=> 3-Oxoadipyl-CoA + NADH + H+ (R06941, EC 1.1.1.157, 1.1.1.35). Catalysed by 3-hydroxybutyryl-CoA dehydrogenase: DK65_1561, DK65_2251; 3-hydroxyacyl-CoA dehydrogenase / enoyl-CoA hydratase / 3-hydroxybutyryl-CoA epimerase: DK65_2849.
- Coproporphyrin III <=> Fe-coproporphyrin III. Fe-coproporphyrin III + 2 H+ <=> Coproporphyrin III + Fe2+ (R11329, EC 4.99.1.9). Catalysed by protoporphyrin/coproporphyrin ferrochelatase: hemH.
- Nicotinate D-ribonucleotide <=> Deamino-NAD+. ATP + Nicotinate D-ribonucleotide <=> Diphosphate + Deamino-NAD+ (R03005, EC 2.7.7.18). Catalysed by nicotinate-nucleotide adenylyltransferase: nadD (DK65_1676).
- Deamino-NAD+ <=> NAD+. ATP + Deamino-NAD+ + Ammonia <=> AMP + Diphosphate + NAD+ (R00189, EC 6.3.1.5). Catalysed by NAD+ synthase: nadE (DK65_362).
- Glycine <=> Iminoglycine. Glycine + Oxygen <=> Iminoglycine + Hydrogen peroxide (R07463, EC 1.4.3.19). Catalysed by glycine oxidase: DK65_1156.
- Oxaloacetate <=> L-Aspartate. L-Aspartate + 2-Oxoglutarate <=> Oxaloacetate + L-Glutamate (R00355, EC 2.6.1.1). Catalysed by aspartate aminotransferase: DK65_1987.
- Glycine <=> 5-Aminolevulinate. Succinyl-CoA + Glycine <=> 5-Aminolevulinate + CoA + CO2 (R00830, EC 2.3.1.37). Catalysed by 5-aminolevulinate synthase: hemA (DK65_1024).
- Sirohydrochlorin <=> Siroheme. Siroheme + 2 H+ <=> Fe2+ + Sirohydrochlorin (R02864, EC 4.99.1.4). Catalysed by uroporphyrin-III C-methyltransferase / precorrin-2 dehydrogenase / sirohydrochlorin ferrochelatase: cobA.
- Anthraniloyl-CoA <=> 2-Methylquinolin-4-ol. Anthraniloyl-CoA + 2 Malonyl-CoA <=> 2-Methylquinolin-4-ol + 3 CO2 + 3 CoA (R12049, EC 2.3.1.-). Catalysed by acyl carrier protein: acpP (DK65_901).
- Indoleglycerol phosphate <=> Indole. Indoleglycerol phosphate <=> Indole + D-Glyceraldehyde 3-phosphate (R02340, EC 4.2.1.20). Catalysed by tryptophan synthase alpha chain: trpA; tryptophan synthase beta chain: trpB.
- Acetate <=> Acetyl phosphate. ATP + Acetate <=> ADP + Acetyl phosphate (R00315, EC 2.7.2.1). Catalysed by acetate kinase: ackA (DK65_2121).
- Acetate <=> Acetyl-CoA. ATP + Acetate + CoA <=> AMP + Diphosphate + Acetyl-CoA (R00235, EC 6.2.1.1). Catalysed by acetyl-CoA synthetase: acs (DK65_1704), DK65_3169.
- 5,10-Methylenetetrahydrofolate <=> 5-Methyltetrahydrofolate. 5-Methyltetrahydrofolate + NAD+ <=> 5,10-Methylenetetrahydrofolate + NADH + H+ (R07168, EC 1.5.1.54). Catalysed by methylenetetrahydrofolate reductase (NADH): metF (DK65_2029).
- Thiamin monophosphate <=> Thiamine. Thiamin monophosphate + H2O <=> Thiamine + Orthophosphate (R02135, EC 3.1.3.1). Catalysed by alkaline phosphatase: phoA.
- Thiamine <=> Thiamin diphosphate. ATP + Thiamine <=> AMP + Thiamin diphosphate (R00619, EC 2.7.6.2). Catalysed by thiamine pyrophosphokinase: DK65_1751.
- 2-trans,6-trans-Farnesal <=> Farnesoic acid. 2-trans,6-trans-Farnesal + NAD+ + H2O <=> Farnesoic acid + NADH + H+ (R08146, EC 1.2.1.3). Catalysed by aldehyde dehydrogenase (NAD+): DK65_2639, aldA.
- 5-Hydroxyisourate <=> 5-Hydroxy-2-oxo-4-ureido-2,5-dihydro-1H-imidazole-5-carboxylate. 5-Hydroxyisourate + H2O <=> 5-Hydroxy-2-oxo-4-ureido-2,5-dihydro-1H-imidazole-5-carboxylate (R06601, EC 3.5.2.17). Catalysed by 5-hydroxyisourate hydrolase: uraH (DK65_853).
- (S)-Allantoin <=> Allantoate. (S)-Allantoin + H2O <=> Allantoate (R02425, EC 3.5.2.5). Catalysed by allantoinase: uraD (DK65_1000).
- L-Threonine <=> 2-Oxobutanoate. L-Threonine <=> 2-Oxobutanoate + Ammonia (R00996, EC 4.3.1.19). Catalysed by threonine dehydratase: ilvA.
- S-Adenosyl-L-homocysteine <=> S-Ribosyl-L-homocysteine. S-Adenosyl-L-homocysteine + H2O <=> S-Ribosyl-L-homocysteine + Adenine (R00194, EC 3.2.2.9). Catalysed by adenosylhomocysteine nucleosidase: DK65_2128.
- 7,8-Dihydroneopterin 3'-triphosphate <=> 6-Pyruvoyltetrahydropterin. 7,8-Dihydroneopterin 3'-triphosphate <=> 6-Pyruvoyltetrahydropterin + Triphosphate (R04286, EC 4.2.3.12). Catalysed by 6-pyruvoyltetrahydropterin/6-carboxytetrahydropterin synthase: queD.
- N-Acetyl-D-mannosamine <=> N-Acetyl-D-mannosamine 6-phosphate. ATP + N-Acetyl-D-mannosamine <=> ADP + N-Acetyl-D-mannosamine 6-phosphate (R02705, EC 2.7.1.60). Catalysed by N-acetylmannosamine-6-phosphate 2-epimerase / N-acetylmannosamine kinase: DK65_2093.
- Ammonia <=> L-Glutamine. ATP + L-Glutamate + Ammonia <=> ADP + Orthophosphate + L-Glutamine (R00253, EC 6.3.1.2). Catalysed by glutamine synthetase: DK65_2876, DK65_2906, glnA (DK65_372).
- (2R)-3-Sulfolactate <=> 3-Sulfopyruvate. (2R)-3-Sulfolactate + NAD+ <=> 3-Sulfopyruvate + NADH + H+ (R07136, EC 1.1.1.37). Catalysed by malate dehydrogenase: mdh.
- L-Tyrosine <=> 3-(4-Hydroxyphenyl)pyruvate. L-Tyrosine + 2-Oxoglutarate <=> 3-(4-Hydroxyphenyl)pyruvate + L-Glutamate (R00734, EC 2.6.1.1, 2.6.1.9). Catalysed by aspartate aminotransferase: DK65_1987; histidinol-phosphate aminotransferase: hisC, DK65_723.
- Propanoyl-CoA <=> Propenoyl-CoA. Electron-transferring flavoprotein + Propanoyl-CoA <=> Reduced electron-transferring flavoprotein + Propenoyl-CoA (R04432, EC 1.3.8.1). Catalysed by butyryl-CoA dehydrogenase: DK65_3172.
- 3-Oxopropanoate <=> Acetyl-CoA. 3-Oxopropanoate + CoA + NAD+ <=> Acetyl-CoA + CO2 + NADH + H+ (R00705, EC 1.2.1.18, 1.2.1.27). Catalysed by malonate-semialdehyde dehydrogenase (acetylating) / methylmalonate-semialdehyde dehydrogenase: mmsA (DK65_1686).
- 3-Oxopropanoate <=> Acetyl-CoA. 3-Oxopropanoate + CoA + NADP+ <=> Acetyl-CoA + CO2 + NADPH + H+ (R00706, EC 1.2.1.18). Catalysed by malonate-semialdehyde dehydrogenase (acetylating) / methylmalonate-semialdehyde dehydrogenase: mmsA.
- 2-Hydroxy-5-carboxymethylmuconate semialdehyde <=> 5-Carboxymethyl-2-hydroxymuconate. 2-Hydroxy-5-carboxymethylmuconate semialdehyde + NAD+ + H2O <=> 5-Carboxymethyl-2-hydroxymuconate + NADH + H+ (R04418, EC 1.2.1.60). Catalysed by 5-carboxymethyl-2-hydroxymuconic-semialdehyde dehydrogenase: hpaE (DK65_2497).
